# Methane metabolism - Rhodococcus aetherivorans PSBB011
KEGG pathway raet00680
Organism: Rhodococcus aetherivorans PSBB011
The steps and any description are KEGG's general ones. This genome's genes are matched to them by orthology.
Only part of this genome's gene assignments is listed here.
Class: Metabolism > Energy metabolism

Reactions
D-Fructose 1,6-bisphosphate => D-Fructose 6-phosphate. D-Fructose 1,6-bisphosphate + H2O <=> D-Fructose 6-phosphate + Orthophosphate (R00762, EC 3.1.3.11). Catalysed by fructose-1,6-bisphosphatase II: glpX (JQ505_22960).
O-Phospho-L-serine => L-Serine. O-Phospho-L-serine + H2O <=> L-Serine + Orthophosphate (R00582, EC 3.1.3.3). Catalysed by phosphoserine phosphatase: serB (JQ505_14110).
